Path2Models BMID000000141938: Isoquinoline alkaloid biosynthesis
Organism: Parvibaculum lavamentivorans (strain DS-1 / DSM 13023 / NCIMB 13966)
3 reactions and 3 genes.
The model assigns no subsystems; reactions are grouped by the KEGG pathway of their KEGG reaction, so a group may be only a fragment of its pathway. Arrows are two-way because the pipeline did not curate directions.

reaction | equation | compartment | EC | gene rule | PMID
4-(2-Aminoethyl)-1,2-benzenediol:oxygen oxidoreductase(deaminating)(flavin-containing) | H2O + dopamine + dioxygen <-> 3,4-dihydroxyphenylacetaldehyde + NH4(+) + hydrogen peroxide | intracellular | 1.4.3.21, 1.4.3.4, 1.4.3.6, 1.4.9.2 | Plav_2453 | -
L-Tyrosine:oxygen oxidoreductase (deaminating) | H(+) + H2O + dioxygen + L-tyrosine zwitterion <-> H(+) + NH4(+) + 3-(4-hydroxyphenyl)pyruvate + hydrogen peroxide | intracellular | 1.4.3.2 | Plav_1583 or Plav_2300 | -
L-tyrosine:2-oxoglutarate aminotransferase | 2-oxoglutarate + L-tyrosine zwitterion <-> 3-(4-hydroxyphenyl)pyruvate + L-glutamate | intracellular | 2.6.1.1, 2.6.1.5, 2.6.1.57, 2.6.1.9 | Plav_2300 or Plav_1583 | -

Genes: Plav_2453, Plav_2300, Plav_1583